One subsystem of bin17.fa_assembly.RAST.mdl (vicru93/Community-scale-metabolic-modelling-in-AD), a genome-scale metabolic model of an organism or community that the file does not name: 17 reactions and 31 genes.
The model file names no subsystems; reactions are grouped by the subsystem or pathway that their identifiers have in BiGG, VMH, KEGG or MetaCyc, so a group may be only a fragment of its pathway.

1. dihydrolipoylprotein:NAD+ oxidoreductase, EC 1.8.1.4
   NAD + Dihydrolipolprotein ⇌ NADH + H+ + Lipoylprotein  (cytosol)
   Genes: bin17.fa_assembly.RAST.CDS.2302 and bin17.fa_assembly.RAST.CDS.2302_mRNA

2. glycine:lipoylprotein oxidoreductase (decarboxylating and acceptor-aminomethylating), EC 1.4.4.2
   Glycine + H+ + Lipoylprotein → CO2 + S-Aminomethyldihydrolipoylprotein  (cytosol)
   Genes: bin17.fa_assembly.RAST.CDS.1079_mRNA and bin17.fa_assembly.RAST.CDS.1079

3. ATP:L-aspartate 4-phosphotransferase, EC 2.7.2.4
   ATP + L-Aspartate ⇌ ADP + 4-Phospho-L-aspartate  (cytosol)
   Genes: bin17.fa_assembly.RAST.CDS.1516_mRNA and bin17.fa_assembly.RAST.CDS.1516

4. L-Aspartate-4-semialdehyde:NADP+ oxidoreductase (phosphorylating), EC 1.2.1.11
   NADPH + H+ + 4-Phospho-L-aspartate → NADP + Phosphate + L-Aspartate4-semialdehyde  (cytosol)
   Genes: bin17.fa_assembly.RAST.CDS.2251 and bin17.fa_assembly.RAST.CDS.2251_mRNA

5. L-Homoserine:NAD+ oxidoreductase, EC 1.1.1.3
   NAD + L-Homoserine ⇌ NADH + H+ + L-Aspartate4-semialdehyde  (cytosol)
   Genes: bin17.fa_assembly.RAST.CDS.1165 and bin17.fa_assembly.RAST.CDS.1165_mRNA and bin17.fa_assembly.RAST.CDS.794 and bin17.fa_assembly.RAST.CDS.794_mRNA

6. L-Homoserine:NADP+ oxidoreductase, EC 1.1.1.3
   NADP + L-Homoserine ⇌ NADPH + H+ + L-Aspartate4-semialdehyde  (cytosol)
   Genes: bin17.fa_assembly.RAST.CDS.1165 and bin17.fa_assembly.RAST.CDS.1165_mRNA and bin17.fa_assembly.RAST.CDS.794 and bin17.fa_assembly.RAST.CDS.794_mRNA

7. L-2,4-diaminobutyrate:2-oxoglutarate 4-aminotransferase, EC 2.6.1.-, 2.6.1.76
   L-Glutamate + L-Aspartate4-semialdehyde ⇌ 2-Oxoglutarate + L-2,4-Diaminobutyrate  (cytosol)
   Genes: bin17.fa_assembly.RAST.CDS.1703 and bin17.fa_assembly.RAST.CDS.1703_mRNA

8. L-2,4-diaminobutyrate acetyltransferase, EC 2.3.1.178
   Acetyl-CoA + L-2,4-Diaminobutyrate → CoA + H+ + N-gamma-Acetyldiaminobutyrate  (cytosol)
   Genes: bin17.fa_assembly.RAST.CDS.1702 and bin17.fa_assembly.RAST.CDS.1702_mRNA

9. Ectoine hydro-lyase, EC 4.2.1.108
   N-gamma-Acetyldiaminobutyrate ⇌ H2O + Ectoine  (cytosol)
   Genes: bin17.fa_assembly.RAST.CDS.1704 and bin17.fa_assembly.RAST.CDS.1704_mRNA

10. O-phospho-L-serine phosphohydrolase, EC 3.1.3.3
   H2O + phosphoserine → Phosphate + L-Serine  (cytosol)
   Genes: bin17.fa_assembly.RAST.CDS.1545_mRNA and bin17.fa_assembly.RAST.CDS.1545

11. L-Serine:glyoxylate aminotransferase, EC 2.6.1.45
   Glyoxalate + L-Serine ⇌ Glycine + Hydroxypyruvate  (cytosol)
   Genes: bin17.fa_assembly.RAST.CDS.1290_mRNA and bin17.fa_assembly.RAST.CDS.1290

12. L-serine hydro-lyase [adding 1-C-(indol-3-yl)glycerol 3-phosphate; L-tryptophan and glyceraldehyde-3-phosphate-forming], EC 4.2.1.20
   L-Serine + Indoleglycerol phosphate → H2O + L-Tryptophan + Glyceraldehyde3-phosphate  (cytosol)
   Genes: bin17.fa_assembly.RAST.CDS.2295_mRNA and bin17.fa_assembly.RAST.CDS.2294 and bin17.fa_assembly.RAST.CDS.2294_mRNA and bin17.fa_assembly.RAST.CDS.2295

13. 3-Phospho-D-glycerate:NAD+ 2-oxidoreductase, EC 1.1.1.95
   NAD + 3-Phosphoglycerate ⇌ NADH + H+ + 3-Phosphonooxypyruvate  (cytosol)
   Genes: bin17.fa_assembly.RAST.CDS.770 and bin17.fa_assembly.RAST.CDS.770_mRNA

14. choline dehydrogenase, EC 1.1.1.1
   NAD + Choline ⇌ NADH + H+ + Betaine aldehyde  (cytosol)
   Genes: bin17.fa_assembly.RAST.CDS.334

15. Glycine:2-oxoglutarate aminotransferase, EC 2.6.1.44, 2.6.1.4
   L-Glutamate + Glyoxalate → 2-Oxoglutarate + Glycine  (cytosol)

16. ATP:L-homoserine O-phosphotransferase, EC 2.7.1.39
   ATP + L-Homoserine → ADP + H+ + O-Phospho-L-homoserine  (cytosol)

17. O-phospho-L-homoserine phosphate-lyase (adding water;L-threonine-forming), EC 4.2.3.1, 4.2.99.2
   H2O + O-Phospho-L-homoserine → Phosphate + L-Threonine  (cytosol)
   Genes: bin17.fa_assembly.RAST.CDS.568 and bin17.fa_assembly.RAST.CDS.568_mRNA

Subsystem: Glycine, serine and threonine metabolism